Starch and sucrose metabolism - Streptomyces sp. VB1
KEGG pathway stvb00500
Organism: Streptomyces sp. VB1 (Prokaryotes > Bacteria > Actinomycetota > Streptomyces)
The steps and any description are KEGG's general ones. This genome's genes are matched to them by orthology.
Only part of this genome's gene assignments is listed here.
Class: Metabolism > Carbohydrate metabolism

Trehalose biosynthesis, D-glucose-1P => trehalose (module M00565, partly present):
1) D-Glucose 1-phosphate => ADP-glucose. Reaction R00948.
2) ADP-glucose => Amylose. Reaction R02421.
3) Amylose <=> Starch (R02110, EC 2.4.1.18). Catalysed by 1,4-alpha-glucan branching enzyme: glgB (OH133_11205).
4) Starch => Maltodextrin. Starch + n H2O <=> (n+1) Maltodextrin (R11261, EC 3.2.1.68). Catalysed by isoamylase: glgX (OH133_06185), glgX (OH133_11125).
5) Maltodextrin <=> 1-alpha-D-[(1->4)-alpha-D-Glucosyl](n-1)-alpha-D-glucopyranoside (R01824, EC 5.4.99.15). Catalysed by (1->4)-alpha-D-glucan 1-alpha-D-glucosylmutase: treY (OH133_06190).
6) 1-alpha-D-[(1->4)-alpha-D-Glucosyl](n-1)-alpha-D-glucopyranoside => alpha,alpha-Trehalose. 1-alpha-D-[(1->4)-alpha-D-Glucosyl](n-1)-alpha-D-glucopyranoside + H2O <=> alpha,alpha-Trehalose + Maltodextrin (R11256, EC 3.2.1.141). Catalysed by maltooligosyltrehalose trehalohydrolase: treZ (OH133_06235).

Glycogen degradation, glycogen => glucose-6P (module M00855, partly present):
1) Starch => D-Glucose 1-phosphate. Starch + Orthophosphate <=> Amylose + D-Glucose 1-phosphate (R02111, EC 2.4.1.1). Catalysed by glycogen phosphorylase: glgP (OH133_11185); 4-alpha-glucanotransferase: malQ (OH133_25710).
2) D-Glucose 1-phosphate <=> D-Glucose 6-phosphate (R08639, EC 5.4.2.2). Catalysed by phosphoglucomutase: pgm (OH133_36825).

Further reactions:
D-Glucose 1-phosphate => UDP-glucose. UTP + D-Glucose 1-phosphate <=> Diphosphate + UDP-glucose (R00289, EC 2.7.7.9). Catalysed by UTP--glucose-1-phosphate uridylyltransferase: galU (OH133_22565).
D-Glucose 6-phosphate <=> D-Fructose 6-phosphate (R00771, EC 5.3.1.9). Catalysed by glucose-6-phosphate isomerase: pgi (OH133_29890).
alpha,alpha'-Trehalose 6-phosphate => alpha,alpha-Trehalose. alpha,alpha'-Trehalose 6-phosphate + H2O <=> alpha,alpha-Trehalose + Orthophosphate (R02778, EC 3.1.3.12). Catalysed by trehalose 6-phosphate phosphatase: otsB (OH133_17155).
alpha,alpha-Trehalose => alpha,alpha'-Trehalose 6-phosphate. alpha,alpha-Trehalose + Protein N(pi)-phospho-L-histidine <=> alpha,alpha'-Trehalose 6-phosphate + Protein histidine (R02780, EC 2.7.1.201). Catalysed by sugar PTS system EIIA component: OH133_33240.
Cellobiose => D-Glucose. Cellobiose + H2O <=> 2 D-Glucose (R00306, EC 3.2.1.21). Catalysed by beta-glucosidase: OH133_06230, OH133_12840.
Cellulose => Cellodextrin. Cellulose + H2O <=> Cellulose + Cellodextrin (R11307, EC 3.2.1.4). Catalysed by endoglucanase: OH133_24655.
Cellodextrin => Cellobiose + D-Glucose. Cellodextrin + (n-2) H2O <=> (n-2) D-Glucose + Cellobiose (R02887, EC 3.2.1.21). Catalysed by beta-glucosidase: OH133_06230, OH133_12840.
Cellodextrin <=> Cellobiose (R11308, EC 3.2.1.4). Catalysed by endoglucanase: OH133_24655.
Starch <=> Dextrin + Maltose (R02112, EC 3.2.1.1). Catalysed by maltose alpha-D-glucosyltransferase / alpha-amylase: treS (OH133_11195).
Maltose => D-Glucose. Maltose + H2O <=> 2 D-Glucose (R00028, EC 3.2.1.20). Catalysed by alpha-glucosidase: OH133_33220.
Maltose <=> alpha,alpha-Trehalose (R01557, EC 5.4.99.16). Catalysed by maltose alpha-D-glucosyltransferase / alpha-amylase: treS.
Maltose => Maltose 6'-phosphate. Protein N(pi)-phospho-L-histidine + Maltose <=> Protein histidine + Maltose 6'-phosphate (R04111, EC 2.7.1.208). Catalysed by sugar PTS system EIIA component: OH133_33240.
Maltose => D-Glucose + Amylose. Amylose + n D-Glucose <=> n Maltose (R05196, EC 2.4.1.25). Catalysed by 4-alpha-glucanotransferase: malQ.
Maltodextrin => Maltose. Maltodextrin + H2O <=> Maltose (R11262, EC 3.2.1.1). Catalysed by maltose alpha-D-glucosyltransferase / alpha-amylase: treS.
Sucrose => D-Glucose + D-Fructose. Sucrose + H2O <=> D-Fructose + D-Glucose (R00801, EC 3.2.1.20). Catalysed by alpha-glucosidase: OH133_33220.
D-Fructose => D-Fructose 6-phosphate. ATP + D-Fructose <=> ADP + D-Fructose 6-phosphate (R00760, EC 2.7.1.4). Catalysed by fructokinase: OH133_01420, OH133_36325.
Sucrose => Sucrose 6-phosphate. Sucrose + Protein N(pi)-phospho-L-histidine <=> Sucrose 6-phosphate + Protein histidine (R00811, EC 2.7.1.211). Catalysed by sucrose PTS system EIIBCA or EIIBC component: OH133_16905.
beta-D-Glucoside => D-Glucose. beta-D-Glucoside + H2O <=> D-Glucose + ROH (R03527, EC 3.2.1.21). Catalysed by beta-glucosidase: OH133_06230, OH133_12840.
